2702.338 (emmamglass/bacterialvaginosis_interactions): Vitamin B6 metabolism
Organism: Gardnerella vaginalis
3 reactions and 2 genes.
The model file names no subsystems; reactions are grouped by the subsystem or pathway that their identifiers have in BiGG, VMH, KEGG or MetaCyc, so a group may be only a fragment of its pathway.
Identifiers like gva:HMPREF0424_0214 are KEGG genes, often of other species, which seem to stand in for this genome's matching genes.

1. PYRIDOXINE-4-DEHYDROGENASE-RXN, EC 1.1.1.65
   Pyridoxol + NADP <-> Pyridoxal + NADPH + H+  (cytosol)
   Genes: gva:HMPREF0424_0214

2. ATP:pyridoxal 5'-phosphotransferase, EC 2.7.1.35
   ATP + Pyridoxal <-> Pyridoxal phosphate + ADP + H+  (cytosol)

3. O-Phospho-4-hydroxy-L-threonine phospho-lyase (adding water), EC 4.2.3.1
   4-(Phosphonooxy)-threonine + H2O -> 4-Hydroxy-L-threonine + Phosphate  (cytosol)
   Genes: gva:HMPREF0424_1019

Genes: gva:HMPREF0424_0214, gva:HMPREF0424_1019